One subsystem of AGORA2 Staphylococcus aureus subsp aureus USA300 FPR3757, a genome-scale metabolic model of Staphylococcus aureus subsp aureus USA300 FPR3757, version 2.01: 11 reactions and 12 genes.

1. 3-deoxy-D-arabino-heptulosonate 7-phosphate synthetase, EC 4.1.2.15
   D-Erythrose 4-phosphate + H2O + Phosphoenolpyruvate -> 2-Dehydro-3-deoxy-D-arabino-heptonate 7-phosphate + phosphate  (cytosol)
   Genes: g.1556.peg.556 and unknown genes

2. 3-dehydroquinate synthase, EC 4.2.3.4
   2-Dehydro-3-deoxy-D-arabino-heptonate 7-phosphate -> 3-Dehydroquinate + phosphate  (cytosol)
   Genes: g.1556.peg.422

3. 3-dehydroquinate dehydratase, irreversible, EC 4.2.1.10
   3-Dehydroquinate -> 3-Dehydroshikimate + H2O  (cytosol)
   Genes: g.1556.peg.2596

4. shikimate dehydrogenase, EC 1.1.1.25
   3-Dehydroshikimate + H+ + NADPH <-> NADP+ + Shikimate  (cytosol)
   Genes: g.1556.peg.883

5. shikimate kinase, EC 2.7.1.71
   ATP + Shikimate -> ADP + H+ + Shikimate 5-phosphate  (cytosol)
   Genes: 451515.3.1639_1.peg

6. 3-phosphoshikimate 1-carboxyvinyltransferase, EC 2.5.1.19
   Phosphoenolpyruvate + Shikimate 5-phosphate <-> 5-O-(1-Carboxyvinyl)-3-phosphoshikimate + phosphate  (cytosol)
   Genes: 451515.3.1484_6.peg

7. chorismate synthase, EC 4.2.3.5
   5-O-(1-Carboxyvinyl)-3-phosphoshikimate -> chorismate + phosphate  (cytosol)
   Genes: 451515.3.1486_9.peg

8. chorismate mutase, EC 5.4.99.5
   chorismate -> Prephenate  (cytosol)
   Genes: 451515.3.1834_10.peg

9. L-arogenate:2-oxoglutarate aminotransferase, EC 2.6.1.57
   L-Arogenate + Oxaloacetate <-> L-aspartate + Prephenate  (cytosol)
   Genes: 451515.3.162_21.peg or 451515.3.2043_21.peg or 451515.3.784_17.peg

10. prephenate dehydratase, EC 4.2.1.51
   H+ + Prephenate -> CO2 + H2O + keto-phenylpyruvate  (cytosol)
   Genes: 451515.3.2021_13.peg

11. Phenylalanine Transaminase, EC 2.6.1.1, 2.6.1.42, 2.6.1.5, 2.6.1.57, 2.6.1.58, 2.6.1.9
   2-Oxoglutarate + L-phenylalanine <-> L-glutamate + keto-phenylpyruvate  (cytosol)
   Genes: 451515.3.162_21.peg or 451515.3.2043_21.peg or 451515.3.784_17.peg

Subsystem: Phenylalanine metabolism